Path2Models BMID000000142806: Streptomycin biosynthesis
Organism: Sinorhizobium meliloti 2011
9 reactions and 17 genes.
The model assigns no subsystems; reactions are grouped by the KEGG pathway of their KEGG reaction, so a group may be only a fragment of its pathway. Arrows are two-way because the pipeline did not curate directions.

reaction | equation | compartment | EC | gene rule | PMID
ATP:D-glucose 6-phosphotransferase | H(+) + beta-D-glucose 6-phosphate(2-) + ADP ⇌ ATP + D-glucopyranose | intracellular | 2.7.1.1, 2.7.1.2 | SM2011_c02835 | -
1D-myo-inositol-3-phosphate lyase (isomerizing) | beta-D-glucose 6-phosphate(2-) ⇌ 1D-myo-inositol 3-phosphate(2-) | intracellular | 5.5.1.4 | SM2011_b20249 | -
1D-myo-Inositol 3-phosphate phosphohydrolase | H2O + 1D-myo-inositol 3-phosphate(2-) ⇌ myo-inositol + phosphate | intracellular | 3.1.3.25 | SM2011_b20150 or SM2011_b20159 or SM2011_b20362 or SM2011_c00896 or SM2011_c03994 | -
myo-Inositol:NAD+ 2-oxidoreductase | H(+) + NADH(2-) + 2,4,6/3,5-pentahydroxycyclohexanone ⇌ myo-inositol + NAD(+) | intracellular | 1.1.1.18 | SM2011_b20899 | -
dTDP-6-deoxy-L-talose:NADP+ 4-oxidoreductase | H(+) + dTDP-4-dehydro-6-deoxy-L-mannose(2-) + NADPH ⇌ NADP(+) + dTDP-6-deoxy-beta-L-mannose | intracellular | 1.1.1.133, 1.1.1.134 | SM2011_b21327 | -
dTDP-4-dehydro-6-deoxy-D-glucose 3,5-epimerase | dTDP-4-dehydro-6-deoxy-L-mannose(2-) ⇌ dTDP-4-dehydro-6-deoxy-alpha-D-glucose | intracellular | 5.1.3.13 | SM2011_b21325 or SM2011_b21428 | -
dTDPglucose 4,6-hydro-lyase | H2O + dTDP-4-dehydro-6-deoxy-alpha-D-glucose ⇌ dTDP-alpha-D-glucose | intracellular | 4.2.1.46 | SM2011_b20239 or SM2011_b20458 or SM2011_b21326 | -
dTTP:alpha-D-glucose-1-phosphate thymidylyltransferase | H(+) + diphosphate(3-) + dTDP-alpha-D-glucose ⇌ H(+) + dTTP(3-) + alpha-D-glucose 1-phosphate(2-) | intracellular | 2.7.7.24, 2.7.7.33 | SM2011_b21324 | -
alpha-D-Glucose 1-phosphate 1,6-phosphomutase | beta-D-glucose 6-phosphate(2-) ⇌ alpha-D-glucose 1-phosphate(2-) | intracellular | 5.4.2.2, 5.4.2.5 | SM2011_b21081 or SM2011_c03925 | -

Genes: SM2011_c02835, SM2011_b20150, SM2011_b20159, SM2011_b20362, SM2011_c00896, SM2011_c03994, SM2011_b20249, SM2011_b21327, SM2011_b21325, SM2011_b21428, SM2011_b20239, SM2011_b20458, SM2011_b21326, SM2011_b21324, SM2011_b21081, SM2011_c03925, SM2011_b20899